Fructose and mannose metabolism in Chlamydia trachomatis E/Bour
Subsystem of Path2Models BMID000000142388, a genome-scale metabolic model of Chlamydia trachomatis E/Bour. It holds 6 reactions and 7 genes.
The model assigns no subsystems; reactions are grouped by the KEGG pathway of their KEGG reaction, so a group may be only a fragment of its pathway. Arrows are two-way because the pipeline did not curate directions.

reaction | equation | compartment | EC | gene rule | PMID
MNXR39694_i: ATP:D-fructose-6-phosphate 1-phosphotransferase | H(+) + D-fructofuranose 1,6-bisphosphate(4-) + ADP <-> ATP + beta-D-fructofuranose 6-phosphate(2-) | intracellular | 2.7.1.11 | BOUR_00213 | -
MNXR39690_i: diphosphate:D-fructose-6-phosphate 1-phosphotransferase | H(+) + D-fructofuranose 1,6-bisphosphate(4-) + phosphate <-> diphosphate(3-) + beta-D-fructofuranose 6-phosphate(2-) | intracellular | 2.7.1.90 | BOUR_00215 or BOUR_00213 or MetaCyc_GJU4_214_MONOMER or MetaCyc_GJU4_216_MONOMER | -
MNXR39683_i: D-Fructose-1,6-bisphosphate 1-phosphohydrolase | H2O + D-fructofuranose 1,6-bisphosphate(4-) <-> beta-D-fructofuranose 6-phosphate(2-) + phosphate | intracellular | 3.1.3.11 | BOUR_00213 | -
MNXR2184_i: D-fructose-1,6-bisphosphate D-glyceraldehyde-3-phosphate-lyase (glycerone-phosphate-forming) | D-fructofuranose 1,6-bisphosphate(4-) <-> D-glyceraldehyde 3-phosphate + glycerone phosphate | intracellular | 4.1.2.13 | MetaCyc_GJU4_226_MONOMER | -
MNXR5115_i: D-glyceraldehyde-3-phosphate aldose-ketose-isomerase | glycerone phosphate <-> D-glyceraldehyde 3-phosphate | intracellular | 5.3.1.1 | BOUR_00346 or MetaCyc_GJU4_346_MONOMER | -
MNXR2185_i: D-Fructose 1-phosphate D-glyceraldehyde-3-phosphate-lyase | D-glyceraldehyde + glycerone phosphate <-> D-fructofuranose 1-phosphate(2-) | intracellular | 4.1.2.13 | MetaCyc_GJU4_226_MONOMER | -

Genes: BOUR_00346, MetaCyc_GJU4_346_MONOMER, BOUR_00213, BOUR_00215, MetaCyc_GJU4_214_MONOMER, MetaCyc_GJU4_216_MONOMER, MetaCyc_GJU4_226_MONOMER